blankName (saracardoso/Metabolic_Models): Tyrosine metabolism
Organism: Homo sapiens
53 reactions and 40 genes.

- H+ + phenylalanine -> CO2 + phenethylamine in the cytosol. MAR04681 (EC 4.1.1.28), encoded by DDC. Closed in the default model.
- H2O + O2 + phenethylamine -> H+ + H2O2 + NH3 + phenylacetaldehyde in the cytosol. MAR04682 (EC 1.4.3.4, 1.4.3.21), encoded by AOC1 or MAOB or AOC3 or AOC2 or MAOA. Closed in the default model.
- H2O + NAD+ + phenylacetaldehyde -> 2 H+ + NADH + phenylacetate in the cytosol. MAR04683 (EC 1.2.1.5, 1.2.1.39), encoded by ALDH3B1 or ALDH3A1 or ALDH3B2 or ALDH1A3. PMID 15230339. Closed in the default model.
- 2 H+ + NADPH + phenylacetate -> H2O + NADP+ + phenylacetaldehyde in the cytosol. MAR04686 (EC 1.2.1.5), encoded by ALDH3B1 or ALDH3A1 or ALDH3B2 or ALDH1A3. PMID 17379813, 18621017. Closed in the default model.
- H+ + NADPH + O2 + phenethylamine -> H2O + NADP+ + tyramine in the cytosol. Formation of Tyraminium, no gene assigned. PMID 23683503. Closed in the default model.
- PAPS + tyramine -> H+ + PAP + tyramine-O-sulfate in the cytosol. MAR08535 (EC 2.8.2.1), encoded by SULT1A1 or SULT1A2 or SULT1A4 or SULT1A3. Closed in the default model.
- H+ + NADPH + O2 + tyramine -> dopamine + H2O + NADP+ in the cytosol. Formation of Dopamine, no gene assigned. PMID 23683503. Closed in the default model.
- dopamine + PAPS -> dopamine-3-O-sulfate + H+ + PAP in the cytosol. MAR07689 (EC 2.8.2.1), encoded by SULT1A1 or SULT1A2 or SULT1A4 or SULT1A3.
- dopamine + PAPS -> H+ + PAP + Dopamine 4-O-Sulphate in the cytosol. Dopamine 4-O-Sulfotransferase (EC 2.8.2.1), encoded by SULT1A1 or SULT1A3. PMID 23683503.
- dopamine + UDP-glucuronate -> H+ + UDP + Dopamine-4-O-Glucuronide in the cytosol. Dopamine 4-O-Glucuronidation (EC 2.4.1.17), encoded by (CHPF and CHSY1) or CSGALNACT1 or CSGALNACT2 or CHSY3. PMID 19116261.
- dopamine + UDP-glucuronate -> H+ + UDP + Dopamine-3-O-Glucuronide in the cytosol. Dopamine 3-O-Glucuronidation (EC 2.4.1.17), encoded by (CHPF and CHSY1) or CSGALNACT1 or CSGALNACT2 or CHSY3. PMID 23683503.
- 2 dopamine + O2 -> 2 dopamine-O-quinone + 2 H2O in the cytosol. Tyrosinase: Dopamine Oxidation (EC 1.14.18.1), encoded by TYR. PMID 10563835.
- cysteine + dopamine-O-quinone -> 5-S-Cysteinyldopamine in the cytosol. Dopamine-O-Quinone Cysteine Addition, no gene assigned. PMID 9952424. Closed in the default model.
- homogentisate + NADPH + O2 -> CO2 + gentisate aldehyde + H2O + NADP+ in the cytosol. MAR04702 (EC 4.1.1.-), no gene assigned.
- gentisate aldehyde + H2O + NAD+ -> 2,5-dihydroxybenzoate + 2 H+ + NADH in the cytosol. MAR04703 (EC 1.2.1.29), encoded by AOX1. PMID 11569919, 16143537.
- gentisate aldehyde + H2O + O2 -> 2,5-dihydroxybenzoate + H+ + H2O2 in the cytosol. MAR04704 (EC 1.2.3.1), encoded by AOX1. PMID 11569919, 16143537.
- H+ + NADPH + O2 -> H2O2 + NADP+ in the cytosol. MAR07701 (EC 1.11.1.-, 1.6.3.1), encoded by DUOX1 or DUOX2. Closed in the default model.
- noradrenaline + PAPS -> H+ + norepinephrine sulfate + PAP in the cytosol. MAR08094, encoded by SULT1A3.
- H2O + methylamine + O2 -> formaldehyde + H+ + H2O2 + NH3 in the cytosol. MAR08529 (EC 1.4.3.6, 1.4.3.21, 1.4.3.22), encoded by AOC1 or AOC3 or AOC2. Closed in the default model.
- formaldehyde + GSH <-> hydroxymethylglutathione in the cytosol. MAR03935 (EC 4.4.1.22), encoded by HMGCL.
- formaldehyde + GSH + NAD+ -> formylglutathione + H+ + NADH in the cytosol. MAR08530 (EC 1.1.1.1), encoded by ADHFE1 or ADH6 or ADH1A or ADH7 or ADH1B or ADH5 or ADH4 or ADH1C. Closed in the default model.
- PAPS + triiodothyronine -> 3,5,3-triiodothyronine-4-sulfate + H+ + PAP in the cytosol. MAR08534 (EC 2.8.2.1), encoded by SULT1A1 or SULT1A2 or SULT1A4 or SULT1A3. Closed in the default model.
- O2 + tetrahydrobiopterin + tyrosine -> 4alpha-hydroxytetrahydrobiopterin + L-dopa in the cytosol. MAR08537 (EC 1.14.16.2), encoded by TH. Closed in the default model.
- 2 L-dopa + O2 -> 2 H2O + 2 L-dopaquinone in the cytosol. MAR08542 (EC 1.14.18.1), encoded by TYR.
- O2 + 2 tyrosine -> 2 L-dopa in the cytosol. MAR08541 (EC 1.14.18.1), encoded by TYR. Closed in the default model.
- H2O + methylamine + O2 -> formaldehyde + H2O2 + NH4+ in the cytosol. Methylamine Oxidase (EC 1.4.3.6), encoded by AOC1 or AOC3 or AOC2. PMID 11136547, 14715500, 9131641. Closed in the default model.
- acetyl-CoA + tyrosine -> CoA + H+ + N-Acetyl-Tyrosine in the mitochondria. Acetylation of Tyrosine (EC 2.3.1.1), no gene assigned. PMID 7705801, 2507878, 11005799. Closed in the default model.
- fumarylacetoacetate + H+ + NADH -> NAD+ + Succinyl-Acetoacetate in the cytosol. Alternative Route for Formation of Succinylacetone, from Fumarylacetoacetate, no gene assigned. PMID 270706, 8790725, 12052898, 16448836, 7246125, 8776026.
- H+ + Succinyl-Acetoacetate -> CO2 + Succinylacetone in the cytosol. Alternative Route for Formation of Succinylacetone, from Succinyl-Acetoacetate, no gene assigned. PMID 270706, 8790725, 12052898, 16448836, 7246125, 8776026.
- 4-maleylacetoacetate + H+ + NADH -> NAD+ + Succinyl-Acetoacetate in the cytosol. Alternative Route for Formation of Succinylacetone, from Maleylacetoacetate, no gene assigned. PMID 270706, 8790725, 12052898, 16448836, 7246125, 8776026. Closed in the default model.
- 3-O-methyldopa + AKG -> glutamate + Vanilpyruvic Acid in the cytosol. Formation of Vanilpyruvic Acid from Vanilalanine (EC 2.6.1.2), encoded by GPT2 or GPT. Closed in the default model.
- H+ + NADH + Vanilpyruvic Acid -> NAD+ + Vanil-Lactate in the cytosol. Formation of Vanil-Lactate, no gene assigned. Closed in the default model.
- acetyl-CoA + 3-O-methyldopa -> CoA + H+ + N-Acetylvanilalanine in the mitochondria. Acetylation of 3-Methoxy-Tyrosine, no gene assigned. Closed in the default model.
- 3,4-dihydroxyphenylacetaldehyde + H+ + NADPH -> NADP+ + 3,4-Dihydroxyphenylethanol in the cytosol. 3, 4-Dihydroxyphenylethanol:NADP+ Reductase (EC 1.1.1.2), encoded by AKR1A1. PMID 10797558.
- H2O + 5-S-glutathionyl-L-dopa -> glutamate + 5-S-Cysteinylglycine Dopa in the extracellular. Gamma-Glutamyltransferase (EC 2.3.2.2), encoded by GGT5. PMID 9195564. Closed in the default model.
- H2O + 5-S-Cysteinylglycine Dopa -> glycine + 5-S-cysteinyldopa in the extracellular. Cysteinylglycine Dipeptidase, no gene assigned. PMID 9195564. Closed in the default model.
- H2O + NAD+ + phenylacetaldehyde -> 2 H+ + NADH + phenylacetate in the mitochondria. MAR04685 (EC 1.2.1.5, 1.2.1.39), encoded by ALDH3B1 or ALDH3A1 or ALDH3B2 or ALDH1A3. PMID 15230339. Closed in the default model.
- 2 H+ + NADPH + phenylacetate -> H2O + NADP+ + phenylacetaldehyde in the mitochondria. MAR04687 (EC 1.2.1.5), encoded by ALDH3B1 or ALDH3A1 or ALDH3B2 or ALDH1A3. PMID 17379813, 18621017. Closed in the default model.
- 2 H+ + H2O2 + 2 iodide -> 2 H2O + iodine in the cytosol. MAR06988 (EC 1.11.1.8), encoded by TPO.
- 3-iodo-L-tyrosine + iodine -> 3,5-diiodo-L-tyrosine + H+ + iodide in the cytosol. MAR08543 (EC 1.11.1.8), encoded by TPO.
- iodine + tyrosine -> 3-iodo-L-tyrosine + H+ + iodide in the cytosol. MAR08544 (EC 1.11.1.8), encoded by TPO.
- 2 2-carboxy-2,3-dihydro-5,6-dihydroxyindole + O2 -> 2 H2O + 2 L-dopachrome in the cytosol. MAR08533 (EC 1.14.18.1), encoded by TYR. Closed in the default model.
- H+ + L-dopachrome -> CO2 + 5,6-dihydroxyindole in the cytosol. MAR09733, no gene assigned. Closed in the default model.
- O2 + 2 5,6-dihydroxyindole -> 2 H2O + 2 indole-5,6-quinone in the cytosol. MAR09734 (EC 1.14.18.1), encoded by TYR. Closed in the default model.
- 5,6-dihydroxyindole-2-carboxylate + O2 + indole-5,6-quinone -> H2O + eumelanin in the cytosol. MAR08540, no gene assigned. Closed in the default model.
- H+ + L-dopachrome + NADH -> 2-carboxy-2,3-dihydro-5,6-dihydroxyindole + NAD+ in the cytosol. RE3198C, no gene assigned. PMID 11744399. Closed in the default model.
- H+ + L-dopachrome -> CO2 + dopaminochrome in the cytosol. L-Dopachrome Decarboxylation, no gene assigned. PMID 23683503. Closed in the default model.
- 2 dopaminochrome + O2 -> 2 H2O + 2 indole-5,6-quinone in the cytosol. Tyrosinase: 5, 6-Dihydroxyindole Oxygen Oxidoreductase (EC 1.14.18.1), encoded by TYR. PMID 24548101. Closed in the default model.
- leukoaminochrome + O2 -> H2O2 + 2,3-Dihydro-1H-Indole-5,6-Dione in the cytosol. Leukoaminochrome Autoxidation, no gene assigned. PMID 22966478. Closed in the default model.
- H+ + NADPH + 2,3-Dihydro-1H-Indole-5,6-Dione -> leukoaminochrome + NADP+ in the cytosol. Dt-Diaphorase: NADP Quinone Oxireductase, encoded by NQO1. PMID 22966478. Closed in the default model.
- H+ + NADH + 2,3-Dihydro-1H-Indole-5,6-Dione -> leukoaminochrome + NAD+ in the cytosol. Dt-Diaphorase: NAD Quinone Oxireductase, encoded by NQO1. PMID 22966478. Closed in the default model.
- 2,3-Dihydro-1H-Indole-5,6-Dione -> dopaminochrome in the cytosol. 2, 3-Dihydro-1H-Indole-5, 6-Dione Tautomerization, no gene assigned. Closed in the default model.
- GSH + 2,3-Dihydro-1H-Indole-5,6-Dione -> 4-S-Glutathionyl-5,6-Dihydroxyindoline in the cytosol. 2, 3-Dihydro-1H-Indole-5, 6-Dione Glutathione Conjugation (EC 2.5.1.18), encoded by GSTM2. PMID 24548101. Closed in the default model.

Genes: HMGCL, DDC, AOC1, MAOB, AOC3, AOC2, MAOA, ALDH3B1, ALDH3A1, ALDH3B2, ALDH1A3, AOX1, TPO, SULT1A1, SULT1A2, SULT1A4, SULT1A3, DUOX1, DUOX2, ADHFE1, ADH6, ADH1A, ADH7, ADH1B, ADH5, ADH4, ADH1C, TYR, TH, GPT2, GPT, CHPF, CHSY1, CSGALNACT1, CSGALNACT2, CHSY3, AKR1A1, GGT5, NQO1, GSTM2